AGORA 1.03 Faecalibacterium cf. prausnitzii KLE1255, a genome-scale metabolic model of Faecalibacterium cf. prausnitzii KLE1255: subsystems with one or two reactions

Bile acid metabolism
- Cholate [extracellular space] + NAD+ [cytosol] ⇌ 12-Dehydrocholate [extracellular space] + H+ [cytosol] + NADH [cytosol]. 12-alpha hydroxysteroid dehydrogenase, NAD+ dependent, cholate specific, encoded by 748224.3.peg.1350.

Aminobenzoate degradation
- 4-nitrophenyl phosphate(2-) + H2O → H+ + phosphate + 4-Hydroxynitrobenzene, p-Nitrophenol in the cytosol. 4-Nitrophenyl phosphate phosphohydrolase, encoded by 748224.3.peg.1817.

Tropane, piperidine and pyridine alkaloid biosynthesis
- L-allysine → H2O + H+ + 1-piperideine-6-carboxylate in the cytosol. 2-Aminoadipate 6-semialdehyde (EC 1.2.1.31, 1.4.1.18), no gene assigned.

Tryptophan metabolism
- 2 Acetyl-CoA ⇌ Acetoacetyl-CoA + CoA in the cytosol. Acetyl Coenzyme A C-Acetyltransferase (EC 2.3.1.9), encoded by 748224.3.peg.790 or 748224.3.peg.790.
- 2-Oxoglutarate + L-tryptophan ⇌ L-glutamate(1-) + Indolepyruvate in the cytosol. tryptophan transaminase (EC 2.6.1.27), encoded by 748224.3.peg.1704.

Glutathione metabolism
- L-cysteinylglycine + H2O → L-cysteine + Glycine in the cytosol. Alanyl Aminopeptidase (Cys-Gly) (EC 3.4.11.1, 3.4.11.2, 3.4.11.23), encoded by 748224.3.peg.1457 or 748224.3.peg.272.

Biotin metabolism
- Biotinyl-5-AMP + Diphosphate → ATP + Biotin + H+ in the cytosol. biotin-[acetyl-CoA-carboxylase] ligase, irreversible, encoded by 748224.3.peg.151 or 748224.3.peg.1798.
- Holocarboxylase (biotin covalent bound to Lys residue of apoC) + ATP + Bicarbonate → ADP + Carboxybiotin-carboxyl-carrier protein + H+ + phosphate in the cytosol. biotin-carboxyl-carrier-protein:carbon-dioxide ligase (ADP-forming), encoded by (748224.3.peg.151 and 748224.3.peg.1798) or 748224.3.peg.1798.

Nitrogen metabolism
- Carbamate + 2 H+ ⇌ CO2 + Ammonium in the cytosol. carbamate hydro-lyase, no gene assigned.

Benzoate degradation
- 2-Carboxy-2,5-dihydro-5-oxofuran-2-acetate + H+ → 5-Oxo-4,5-dihydrofuran-2-acetate + CO2 in the cytosol. 4-carboxymuconolactone decarboxylase (EC 4.1.1.44), encoded by 748224.3.peg.1107.

Heme synthesis
- Coproporphyrinogen III + 2 H+ + O2 → 2 CO2 + 2 H2O + Protoporphyrinogen IX in the cytosol. Coproporphyrinogen Oxidase (O2 Required) (EC 1.3.3.3), encoded by 748224.3.peg.2017.

Nucleotide sugar metabolism
- dTTP + D-Glucose 1-phosphate + H+ → dTDP-glucose(2-) + Diphosphate in the cytosol. Glucose-1-Phosphate Thymidylyltransferase (EC 2.7.7.24), encoded by 748224.3.peg.1943.
- dTDP-glucose(2-) → dTDP-4-dehydro-6-deoxy-alpha-D-glucose(2-) + H2O in the cytosol. DTDPglucose 4, 6-Dehydratase (EC 4.2.1.46), encoded by 748224.3.peg.1941.

Lipopolysaccharide biosynthesis
- phosphate + Sucrose ⇌ D-Fructose + D-Glucose 1-phosphate in the cytosol. Glucosyltransferase IV, reversible, encoded by 748224.3.peg.2225.
- dTDP-4-dehydro-6-deoxy-L-mannose(2-) + H+ + NADPH ⇌ dTDP-L-rhamnose + NADP+ in the cytosol. dTDP-4-dehydrorhamnose reductase, reversible, encoded by 748224.3.peg.1333 or 748224.3.peg.1942.

tRNA Charging
- ATP + L-glutamate(1-) + tRNA (Glu) → AMP + L-Glutamyl-tRNA(Glu) + Diphosphate in the cytosol. Glutamyl-tRNA synthetase (EC 6.1.1, 6.1.1.17, 6.1.1.24), encoded by 748224.3.peg.194.

Miscellaneous
- CO2 + H2O ⇌ H+ + Bicarbonate in the cytosol. Carboxylic Acid Dissociation, no gene assigned.

Biosynthesis of siderophore group nonribosomal peptides
- H2O + Isochorismate → 2,3-Dihydro-2,3-dihydroxybenzoate + pyruvate in the cytosol. isochorismatase (EC 3.3.2.1), encoded by 748224.3.peg.2602.

Oxidative phosphorylation
- H2O + Diphosphate → H+ + 2 phosphate in the cytosol. Inorganic Diphosphatase (EC 3.6.1.1), encoded by 748224.3.peg.125.

Others
- 5-Hydroxyisourate + H2O ⇌ (R)-Allantoin + CO2 in the cytosol. RE3351C, no gene assigned.

Selenoamino acid metabolism
- ATP + H2O + Selenide → AMP + phosphate + Selenophosphate in the cytosol. Selenophosphate Synthase (EC 2.7.9.3), encoded by 748224.3.peg.1326.

ROS detoxification
- Hydrogen peroxide + Reduced thioredoxin → 2 H2O + Oxidized thioredoxin in the cytosol. hydrogen peroxide reductase (thioredoxin) (EC 1.11.1.15, 1.11.1.16), encoded by 748224.3.peg.1707 or 748224.3.peg.2642 or 748224.3.peg.2653.

Sulfur metabolism
- H+ + NADPH + Oxidized thioredoxin ⇌ NADP+ + Reduced thioredoxin in the cytosol. Thioredoxin reductase (EC 1.8.1.9), encoded by 748224.3.peg.1745 or 748224.3.peg.2641.